Cardiolipin Biosynthesis CL(8:0/12:0/16:0/21:0) (SMP0227106)

Organism: Homo sapiens
Category: Metabolite Pathway / Metabolic

Reactions among these elements:
1. Dihydroxyacetone phosphate + NADH => Glycerol 3-phosphate + NAD; catalyst: Glycerol-3-phosphate dehydrogenase [NAD(+)], cytoplasmic (GPD1)
2. Octanoyl-CoA + Glycerol 3-phosphate => Coenzyme A + LysoPA(8:0/0:0); catalyst: Glycerol-3-phosphate acyltransferase (GPAM)
3. LysoPA(8:0/0:0) + Lauroyl-CoA => Coenzyme A + PA(8:0/12:0); catalyst: 1-Acyl-sn-glycerol-3-phosphate acyltransferase epsilon

Proteins:
Glycerol-3-phosphate dehydrogenase [NAD(+)], cytoplasmic (GPD1, P21695); 1-Acyl-sn-glycerol-3-phosphate acyltransferase epsilon (AGPAT5, Q9NUQ2); Phosphatidate cytidylyltransferase 2 (CDS2, O95674); CDP-diacylglycerol--glycerol-3-phosphate 3-phosphatidyltransferase, mitochondrial (PGS1, Q32NB8); Phosphatidylglycerophosphatase and protein-tyrosine phosphatase 1 (PTPMT1, Q8WUK0); Cardiolipin synthase (CRLS1, Q9UJA2); Glycerol-3-phosphate acyltransferase

Genes in the diagram:
GPAM

Metabolites:
Coenzyme A; Cytidine monophosphate; Cytidine triphosphate; Dihydroxyacetone phosphate; Glycerol 3-phosphate; Hydrogen Ion; Lauroyl-CoA; LysoPA(8:0/0:0); NAD; NADH; Octanoyl-CoA; PA(8:0/12:0); PG(16:0/16:0); Phosphate; Pyrophosphate; Water

Summary:
Cardiolipin (CL) is an important component of the inner mitochondrial membrane where it constitutes about 20% of the total lipid composition. It is essential for the optimal function of numerous enzymes that are involved in mitochondrial energy metabolism (Wikipedia). Cardiolipin biosynthesis occurs mainly in the mitochondria, but there also exists an alternative synthesis route for CDP-diacylglycerol that takes place in the endoplasmic reticulum. This second route may supplement this pathway. All membrane-localized enzymes are coloured dark green in the image. First, dihydroxyacetone phosphate (or glycerone phosphate) from glycolysis is used by the cytosolic enzyme glycerol-3-phosphate dehydrogenase [NAD(+)] to synthesize sn-glycerol 3-phosphate. Second, the mitochondrial outer membrane enzyme glycerol-3-phosphate acyltransferase esterifies an acyl-group to the sn-1 position of sn-glycerol 3-phosphate to form 1-acyl-sn-glycerol 3-phosphate (lysophosphatidic acid or LPA). Third, the enzyme 1-acyl-sn-glycerol-3-phosphate acyltransferase converts LPA into phosphatidic acid (PA or 1,2-diacyl-sn-glycerol 3-phosphate) by esterifying an acyl-group to the sn-2 position of the glycerol backbone. PA is then transferred to the inner mitochondrial membrane to continue cardiolipin synthesis. Fourth, magnesium-dependent phosphatidate cytidylyltransferase catalyzes the conversion of PA into CDP-diacylglycerol. Fifth, CDP-diacylglycerol--glycerol-3-phosphate 3-phosphatidyltransferase synthesizes phosphatidylglycerophosphate (PGP). Sixth, phosphatidylglycerophosphatase and protein-tyrosine phosphatase dephosphorylates PGP to form phosphatidylglycerol (PG). Last, cardiolipin synthase catalyzes the synthesis of cardiolipin by transferring a phosphatidyl group from a second CDP-diacylglycerol to PG. It requires a divalent metal cation cofactor.

References:
PMID 16678169, PMID 21173190, PMID 22409430, PMID 18238778, PMID 16460752, PMID 24549054, PMID 7772607, PMID 14702039, PMID 17974005